D-Alanine metabolism in Marinomonas mediterranea (strain ATCC 700492 / JCM 21426 / NBRC 103028 / MMB-1)
Subsystem of Path2Models BMID000000140467, a genome-scale metabolic model of Marinomonas mediterranea (strain ATCC 700492 / JCM 21426 / NBRC 103028 / MMB-1). It holds 3 reactions and 8 genes.
The model assigns no subsystems; reactions are grouped by the KEGG pathway of their KEGG reaction, so a group may be only a fragment of its pathway. Arrows are two-way because the pipeline did not curate directions.

- H(+) + D-alanyl-D-alanine + ADP + phosphate <-> 2 D-alanine zwitterion + ATP in the intracellular. D-alanine:D-alanine ligase (ADP-forming) (EC 6.3.2.4), encoded by Marme_2520 or MetaCyc_GCPW_2583_MONOMER.
- pyruvate + D-glutamate <-> D-alanine zwitterion + 2-oxoglutarate in the intracellular. D-Alanine:2-oxoglutarate aminotransferase (EC 2.6.1.21), encoded by Marme_0086 or MetaCyc_GCPW_86_MONOMER.
- D-alanine zwitterion <-> L-alanine zwitterion in the intracellular. alanine racemase (EC 5.1.1.1), encoded by Marme_0084 or Marme_0749 or MetaCyc_GCPW_84_MONOMER or MetaCyc_GCPW_766_MONOMER.

Genes: Marme_2520, MetaCyc_GCPW_2583_MONOMER, Marme_0086, MetaCyc_GCPW_86_MONOMER, Marme_0084, Marme_0749, MetaCyc_GCPW_84_MONOMER, MetaCyc_GCPW_766_MONOMER